Propanoate metabolism in Methylobacterium radiotolerans (strain ATCC 27329 / DSM 1819 / JCM 2831)
Subsystem of Path2Models BMID000000140767, a genome-scale metabolic model of Methylobacterium radiotolerans (strain ATCC 27329 / DSM 1819 / JCM 2831). It holds 27 reactions and 47 genes.
The model assigns no subsystems; reactions are grouped by the KEGG pathway of their KEGG reaction, so a group may be only a fragment of its pathway. Arrows are two-way because the pipeline did not curate directions.

- CoA + acetoacetyl-CoA(4-) <=> 2 acetyl-CoA(4-) in the intracellular. Acetyl-CoA:acetyl-CoA C-acetyltransferase (EC 2.3.1.16, 2.3.1.9), encoded by MRAD2831_RS32030 [Mrad2831_0003] or MRAD2831_RS35440 [Mrad2831_0689] or MRAD2831_RS37275 [Mrad2831_1059] or bktB [Mrad2831_4451] or MRAD2831_RS57290 [Mrad2831_5118]. KEGG R00238.
- H(+) + malonyl-CoA(5-) <=> CO(2) + acetyl-CoA(4-) in the intracellular. malonyl-CoA carboxy-lyase (acetyl-CoA-forming) (EC 4.1.1.9), encoded by MRAD2831_RS39275 [Mrad2831_1479]. KEGG R00233.
- CoA + 3-oxopropanoate + NAD(+) <=> NADH(2-) + CO(2) + acetyl-CoA(4-) in the intracellular. 3-Oxopropanoate:NAD+ oxidoreductase (decarboxylating, CoA-acetylating) (EC 1.2.1.-, 1.2.1.18, 1.2.1.27), encoded by MRAD2831_RS50750 [Mrad2831_3785] or MetaCyc_GJB5_3828_MONOMER. KEGG R00705.
- CO(2) + acetyl-CoA(4-) + NADPH <=> CoA + 3-oxopropanoate + NADP(+) in the intracellular. 3-Oxopropanoate:NADP+ oxidoreductase (decarboxylating, CoA-acetylating) (EC 1.2.1.-, 1.2.1.18), encoded by MRAD2831_RS50750 [Mrad2831_3785]. KEGG R00706.
- 3-oxopropanoate + L-alanine zwitterion <=> beta-alanine zwitterion + pyruvate in the intracellular. L-Alanine:3-oxopropanoate aminotransferase (EC 2.6.1.18), encoded by aptA [Mrad2831_1078] or MetaCyc_GJB5_1085_MONOMER. KEGG R00907.
- 3-oxopropanoate + L-glutamate <=> beta-alanine zwitterion + 2-oxoglutarate in the intracellular. beta-alanine:2-oxoglutarate aminotransferase (EC 2.6.1.19, 2.6.1.55), encoded by aptA [Mrad2831_1078]. KEGG R00908.
- pyruvate + succinate(2-) <=> (2S,3R)-3-hydroxybutane-1,2,3-tricarboxylate in the intracellular. (2S,3R)-3-hydroxybutane-1,2,3-tricarboxylate pyruvate-lyase (succinate-forming) (EC 4.1.3.30), no gene assigned. KEGG R00409.
- (2S,3R)-3-hydroxybutane-1,2,3-tricarboxylate <=> (Z)-but-2-ene-1,2,3-tricarboxylate + H2O in the intracellular. (2S,3R)-3-Hydroxybutane-1,2,3-tricarboxylate hydro-lyase (EC 4.2.1.99), no gene assigned. KEGG R04425.
- (2R,3S)-2-methylcitrate <=> (Z)-but-2-ene-1,2,3-tricarboxylate + H2O in the intracellular. 2-Hydroxybutane-1,2,3-tricarboxylate hydro-lyase (EC 4.2.1.79), encoded by MRAD2831_RS52495 [Mrad2831_4133]. KEGG R04424.
- H(+) + malonyl-CoA(5-) + NADPH <=> CoA + 3-oxopropanoate + NADP(+) in the intracellular. 3-oxopropanoate:NADP+ oxidoreductase (CoA-malonylating) (EC 1.2.1.-, 1.2.1.18, 1.2.1.75), encoded by MRAD2831_RS50750 [Mrad2831_3785]. KEGG R00740.
- acetate + propionyl-CoA(4-) <=> acetyl-CoA(4-) + propionate in the intracellular. Acetyl-CoA:propanoate CoA-transferase (EC 2.8.3.1), encoded by MRAD2831_RS33755 [Mrad2831_0354] or MRAD2831_RS43905 [Mrad2831_2401]. KEGG R00928.
- H(+) + malonyl-CoA(5-) + ADP + phosphate <=> acetyl-CoA(4-) + ATP + bicarbonate in the intracellular. Acetyl-CoA:carbon-dioxide ligase (ADP-forming) (EC 6.4.1.2), encoded by MRAD2831_RS41200 [Mrad2831_1862] or accB [Mrad2831_2704] or accC [Mrad2831_2705] or accD [Mrad2831_3381]. KEGG R00742.
- H(+) + (S)-methylmalonyl-CoA(5-) + ADP + phosphate <=> ATP + bicarbonate + propionyl-CoA(4-) in the intracellular. Propanoyl-CoA:carbon-dioxide ligase (ADP-forming) (EC 6.4.1.3), encoded by MRAD2831_RS45630 [Mrad2831_2750] or MRAD2831_RS46045 [Mrad2831_2835]. KEGG R01859.
- CoA + NAD(+) + (S)-methylmalonate semialdehyde <=> NADH(2-) + CO(2) + propionyl-CoA(4-) in the intracellular. (S)-Methylmalonate semialdehyde:NAD+ oxidoreductase (CoA-propanoylating) (EC 1.2.1.27), encoded by MRAD2831_RS50750 [Mrad2831_3785]. KEGG R00935.
- H(+) + NADH(2-) + (R)-methylmalonyl-CoA(5-) <=> CoA + NAD(+) + (S)-methylmalonate semialdehyde in the intracellular. 3-Oxopropanoate:NAD+ oxidoreductase (decarboxylating, CoA-acetylating) (EC 1.2.1.18), encoded by MRAD2831_RS50750 [Mrad2831_3785]. KEGG R03381.
- H(+) + NADH(2-) + propanal <=> propan-1-ol + NAD(+) in the intracellular. Propane-1,3-diol:NAD+ 1-oxidoreductase (EC 1.1.1.1, 1.1.1.202), encoded by MetaCyc_GJB5_5892_MONOMER or MetaCyc_GJB5_6319_MONOMER or MetaCyc_GJB5_6326_MONOMER or MetaCyc_GJB5_340_MONOMER or MetaCyc_GJB5_1435_MONOMER or MetaCyc_GJB5_1662_MONOMER or MetaCyc_GJB5_2043_MONOMER or MetaCyc_GJB5_3103_MONOMER or MetaCyc_GJB5_3577_MONOMER or MetaCyc_GJB5_3779_MONOMER or MetaCyc_GJB5_3926_MONOMER. KEGG R02377.
- H(+) + AMP + propionyl-CoA(4-) <=> CoA + propanoyl-AMP(1-) in the intracellular. Propionyladenylate:CoA propionyltransferase (EC 6.2.1.1, 6.2.1.17), encoded by MRAD2831_RS37315 [Mrad2831_1067] or MRAD2831_RS50725 [Mrad2831_3780] or acs [Mrad2831_5598]. KEGG R00926.
- H(+) + ATP + propionate <=> diphosphate(3-) + propanoyl-AMP(1-) in the intracellular. ATP:propanoate adenylyltransferase (EC 2.8.3.1, 6.2.1.1, 6.2.1.17), encoded by MRAD2831_RS37315 [Mrad2831_1067] or MRAD2831_RS50725 [Mrad2831_3780] or acs [Mrad2831_5598]. KEGG R01354.
- Electron-transferring flavoprotein + propionyl-CoA(4-) <=> a reduced electron-transfer flavoprotein + acryloyl-CoA(4-) in the intracellular. Propanoyl-CoA:(acceptor) 2,3-oxidoreductase (EC 1.3.8.7, 1.3.99.3), encoded by MRAD2831_RS48160 [Mrad2831_3261] or MRAD2831_RS54050 [Mrad2831_4450]. KEGG R04432.
- H2O + acryloyl-CoA(4-) <=> 3-hydroxypropanoyl-CoA(4-) in the intracellular. 3-Hydroxypropionyl-CoA hydro-lyase (EC 4.2.1.116, 4.2.1.17), encoded by MRAD2831_RS32045 [Mrad2831_0006] or MRAD2831_RS50730 [Mrad2831_3781] or MRAD2831_RS50740 [Mrad2831_3783]. KEGG R03045.
- (S)-lactate + propionyl-CoA(4-) <=> lactoyl-CoA(4-) + propionate in the intracellular. lactoyl-CoA:propanoate CoA-transferase (EC 2.8.3.1), encoded by MRAD2831_RS33755 [Mrad2831_0354] or MRAD2831_RS43905 [Mrad2831_2401]. KEGG R01449.
- ATP + propionate <=> propanoyl phosphate + ADP in the intracellular. ATP:propanoate phosphotransferase (EC 2.7.2.1, 2.7.2.15), encoded by MRAD2831_RS34095 [Mrad2831_0422] or MRAD2831_RS44925 [Mrad2831_2610]. KEGG R01353.
- NH4(+) + 2-oxobutanoate <=> 1-aminocyclopropanecarboxylic acid zwitterion + H2O in the intracellular. 1-aminocyclopropane-1-carboxylate aminohydrolase (isomerizing) (EC 3.5.99.7), encoded by MRAD2831_RS39515 [Mrad2831_1521] or MetaCyc_GJB5_1539_MONOMER. KEGG R00997.
- ADP + phosphate + succinyl-CoA(5-) <=> CoA + succinate(2-) + ATP in the intracellular. Succinate:CoA ligase (ADP-forming) (EC 6.2.1.4, 6.2.1.5), encoded by sucC [Mrad2831_0920] or sucD [Mrad2831_0921]. KEGG R00405.
- H(+) + CoA + succinate(2-) + GTP <=> GDP(2-) + phosphate + succinyl-CoA(5-) in the intracellular. Succinate:CoA ligase (GDP-forming) (EC 6.2.1.4), encoded by sucC [Mrad2831_0920] or sucD [Mrad2831_0921]. KEGG R00432.
- succinyl-CoA(5-) <=> (R)-methylmalonyl-CoA(5-) in the intracellular. (R)-Methylmalonyl-CoA CoA-carbonylmutase (EC 5.4.99.2), encoded by scpA [Mrad2831_1736] or MRAD2831_RS47550 [Mrad2831_3135]. KEGG R00833.
- (R)-methylmalonyl-CoA(5-) <=> (S)-methylmalonyl-CoA(5-) in the intracellular. Methylmalonyl-CoA epimerase (EC 5.1.99.1), encoded by mce [Mrad2831_2043]. KEGG R02765.